A KEGG organism pathway
Organism: Serratia plymuthica 4Rx13 (Prokaryotes > Bacteria > Enterobacteria > Serratia)
The steps and any description are KEGG's general ones. This genome's genes are matched to them by orthology.

[Reaction sequence 1]
(1) Acetyl-CoA + Oxaloacetate <=> Citrate. Citrate + CoA <=> Acetyl-CoA + H2O + Oxaloacetate (R00351, EC 2.3.3.1). Catalysed by citrate synthase: gltA (SOD_c11320).
(2) Citrate <=> cis-Aconitate. Citrate <=> cis-Aconitate + H2O (R01325, EC 4.2.1.3). Catalysed by aconitate hydratase 2 / 2-methylisocitrate dehydratase: acnB (SOD_c39570); aconitate hydratase A / 2-methylisocitrate dehydratase: acnA (SOD_c25050).
(3) cis-Aconitate <=> Isocitrate. Isocitrate <=> cis-Aconitate + H2O (R01900, EC 4.2.1.3). Catalysed by aconitate hydratase 2 / 2-methylisocitrate dehydratase: acnB; aconitate hydratase A / 2-methylisocitrate dehydratase: acnA.
(4) Isocitrate => Glyoxylate. Isocitrate <=> Succinate + Glyoxylate (R00479, EC 4.1.3.1). Catalysed by isocitrate/methylisocitrate lyase: aceA (SOD_c43060).
(5) Acetyl-CoA + Glyoxylate <=> (S)-Malate. (S)-Malate + CoA <=> Acetyl-CoA + H2O + Glyoxylate (R00472, EC 2.3.3.9). Catalysed by malate synthase: aceB (SOD_c43070).
(6) (S)-Malate <=> Oxaloacetate. (S)-Malate + NAD+ <=> Oxaloacetate + NADH + H+ (R00342, EC 1.1.1.37). Catalysed by malate dehydrogenase: mdh (SOD_c03430).

[Further reactions]
(2S)-Ethylmalonyl-CoA <=> (2R)-Ethylmalonyl-CoA (R09979, EC 5.1.99.1). Catalysed by methylmalonyl-CoA/ethylmalonyl-CoA epimerase: SOD_c23950.
(S)-Methylmalonyl-CoA => (R)-Methylmalonyl-CoA. (R)-Methylmalonyl-CoA <=> (S)-Methylmalonyl-CoA (R02765, EC 5.1.99.1). Catalysed by methylmalonyl-CoA/ethylmalonyl-CoA epimerase: SOD_c23950.
2-Phosphoglycolate => Glycolate. 2-Phosphoglycolate + H2O <=> Glycolate + Orthophosphate (R01334, EC 3.1.3.18). Catalysed by phosphoglycolate phosphatase: SOD_c44000.
Hydrogen peroxide => Oxygen. 2 Hydrogen peroxide <=> Oxygen + 2 H2O (R00009, EC 1.11.1.6). Catalysed by catalase: katA (SOD_c31940).
Glycine => L-Serine. 5,10-Methylenetetrahydrofolate + Glycine + H2O <=> Tetrahydrofolate + L-Serine (R00945, EC 2.1.2.1). Catalysed by glycine hydroxymethyltransferase: glyA (SOD_c35670).
Hydroxypyruvate => D-Glycerate. D-Glycerate + NAD+ <=> Hydroxypyruvate + NADH + H+ (R01388, EC 1.1.1.81). Catalysed by glyoxylate/hydroxypyruvate/2-ketogluconate reductase: ghrB (SOD_c00170); glyoxylate/hydroxypyruvate reductase: ghrA (SOD_c17650).
Hydroxypyruvate => D-Glycerate. D-Glycerate + NADP+ <=> Hydroxypyruvate + NADPH + H+ (R01392, EC 1.1.1.79, 1.1.1.81). Catalysed by glyoxylate/hydroxypyruvate/2-ketogluconate reductase: ghrB; glyoxylate/hydroxypyruvate reductase: ghrA.
Glycine => Ammonia. Glycine + Tetrahydrofolate + NAD+ <=> 5,10-Methylenetetrahydrofolate + Ammonia + CO2 + NADH + H+ (R01221, EC 1.4.1.27). Catalysed by glycine cleavage system P protein (glycine dehydrogenase): gcvP (SOD_c38700); dihydrolipoyl dehydrogenase: lpd1 (SOD_c30780), lpdA (SOD_c39580), lpd (SOD_c45860); glycine cleavage system T protein (aminomethyltransferase): gcvT (SOD_c38720); glycine cleavage system H protein: gcvH (SOD_c38710).
Formate <=> CO2. Formate + NAD+ <=> H+ + CO2 + NADH (R00519, EC 1.17.1.9). Catalysed by formate dehydrogenase major subunit: fdoG1 (SOD_c00430), fdoG (SOD_c00440); formate dehydrogenase iron-sulfur subunit: fdoH (SOD_c00450); formate dehydrogenase subunit gamma: fdoI (SOD_c00460).
Glycolate <=> Glyoxylate. Glycolate + NADP+ <=> Glyoxylate + NADPH + H+ (R00465, EC 1.1.1.79). Catalysed by glyoxylate/hydroxypyruvate/2-ketogluconate reductase: ghrB; glyoxylate/hydroxypyruvate reductase: ghrA.
L-Glutamate => L-Glutamine. ATP + L-Glutamate + Ammonia <=> ADP + Orthophosphate + L-Glutamine (R00253, EC 6.3.1.2). Catalysed by glutamine synthetase: glnA (SOD_c46800).
Hydroxypyruvate <=> 2-Hydroxy-3-oxopropanoate (R01394, EC 5.3.1.22). Catalysed by hydroxypyruvate isomerase: SOD_c22260.
D-Glycerate <=> 2-Hydroxy-3-oxopropanoate. D-Glycerate + NAD+ <=> 2-Hydroxy-3-oxopropanoate + NADH + H+ (R01745, EC 1.1.1.60). Catalysed by 2-hydroxy-3-oxopropionate reductase: garR (SOD_c06620).
D-Glycerate <=> 2-Hydroxy-3-oxopropanoate. D-Glycerate + NADP+ <=> 2-Hydroxy-3-oxopropanoate + NADPH + H+ (R01747, EC 1.1.1.60). Catalysed by 2-hydroxy-3-oxopropionate reductase: garR.
D-Glycerate => 2-Phospho-D-glycerate. D-Glycerate + ATP <=> 2-Phospho-D-glycerate + ADP (R08572, EC 2.7.1.165). Catalysed by glycerate 2-kinase: garK (SOD_c06630).
Acetate => Acetyl-CoA. ATP + Acetate + CoA <=> AMP + Diphosphate + Acetyl-CoA (R00235, EC 6.2.1.1). Catalysed by acetyl-CoA synthetase: acs (SOD_c02630).
4-Hydroxy-2-oxoglutarate <=> Pyruvate + Glyoxylate (R00470, EC 4.1.3.42). Catalysed by 2-dehydro-3-deoxyphosphogluconate aldolase / (4S)-4-hydroxy-2-oxoglutarate aldolase: eda1 (SOD_c26080), eda (SOD_c43040).
N-Formylderivatives => Formate. N-Formyl-L-glutamate + H2O <=> Formate + L-Glutamate (R00525, EC 3.5.1.68). Catalysed by N-formylglutamate deformylase: SOD_c18880.
N-Formylderivatives => Formate. 10-Formyltetrahydrofolate + H2O <=> Formate + Tetrahydrofolate (R00944, EC 3.5.1.10). Catalysed by formyltetrahydrofolate deformylase: purU (SOD_c25540).

This pathway is Glyoxylate and dicarboxylate metabolism - Serratia plymuthica 4Rx13.
KEGG pathway srl00630
Class: Metabolism > Carbohydrate metabolism

[Modules complete in this genome]
Glyoxylate cycle (M00012)
Glycine cleavage system (M00621)
